One subsystem of Holdemania_filiformis_VPI_J1_31B_1_DSM_12042 (opencobra/cobratoolbox), a genome-scale metabolic model of Holdemania filiformis: 4 reactions and 2 genes.

reaction | equation | compartment | EC | gene rule | PMID
Cobinamide adenyltransferase | H+ + ATP + Cobinamide <-> triphosphate(5-) + Adenosyl cobinamide | cytosol | 2.5.1.17 | 545696.5.peg.433 | -
cob(I)alamin adenosyltransferase | H+ + ATP + Cob(I)alamin <-> triphosphate(5-) + Adenosylcobalamin | cytosol | 2.5.1.17 | 545696.5.peg.433 | -
cob(I)yrinic acid a,c-diamide adenosyltransferase | H+ + ATP + Cob(I)yrinate a,c diamide -> triphosphate(5-) + Adenosyl cobyrinate diamide | cytosol | 2.5.1.17 | 545696.5.peg.433 | -
sirohydrochlorin cobaltochelatase, irreversible | Co2+ + sirohydrochlorin -> H+ + cobalt-precorrin 2 | cytosol | - | 545696.5.peg.1836 | -

Subsystem: Vitamin B12 metabolism